Terpenoid backbone biosynthesis in an organism or community that the file does not name
Subsystem of Methylacidiphylum fumariolicum Pic - GEMv1.0.2 (cristalzucsd/Methylacidiphilum_fumariolicum), a genome-scale metabolic model of an organism or community that the file does not name. It holds 3 reactions and 4 genes.
The model file names no subsystems; reactions are grouped by the subsystem or pathway that their identifiers have in BiGG, VMH, KEGG or MetaCyc, so a group may be only a fragment of its pathway.

1. RXN0-882 (HMBDPO), EC 1.17.7.1
   H+ + 2 a reduced ferredoxin [iron-sulfur] cluster + 2-C-methyl-D-erythritol-2,4-cyclodiphosphate → (E)-4-hydroxy-3-methylbut-2-en-1-yl diphosphate + 2 an oxidized ferredoxin [iron-sulfur] cluster + H2O  (cytosol)
   Genes: ispG [KZZ20_RS03990]
   Rhea 26121; KEGG R08689; MetaNetX MNXR112205

2. 1-hydroxy-2-methyl-2-(E)-butenyl 4-diphosphate reductase (dmpp) (DMPPS1), EC 1.17.7.4
   (E)-4-hydroxy-3-methylbut-2-en-1-yl diphosphate + 2 H+ + 2 a reduced ferredoxin [iron-sulfur] cluster → prenyl diphosphate + 2 an oxidized ferredoxin [iron-sulfur] cluster + H2O  (cytosol)
   Genes: KZZ20_RS04480
   Rhea 24827; KEGG R08210; MetaNetX MNXR111778

3. Hexaprenyl diphosphate synthase ((2E,6E)-farnesyl-diphosphate specific) (HXPDPS), EC 2.5.1.83
   3 isopentenyl diphosphate + (2E,6E)-farnesyl diphosphate ⇌ all-trans-hexaprenyl diphosphate + 3 diphosphate  (cytosol)
   Genes: KZZ20_RS02530 or KZZ20_RS07675
   Rhea 22633; KEGG R09245; MetaNetX MNXR112682